Organism: Saccharomyces cerevisiae
Category: Metabolite Pathway / Metabolic

Description:
The biosynthesis of cardiolipin (CL) begins in the endoplasmic reticulum. Glycerone phosphate interacts with an NADPH resulting in the release of NADP and glycerol 3-phosphate. Glycerol 3-phosphate reacts with glycerol-3-phosphate O-acyltransferase resulting in the release of 1-acyl-sn-glycerol 3-phosphate (lysophosphatidic acid or LysoPA). The resulting compound reacts with an acyl-CoA via lysophosphatidate acyltransferase, resulting in the release of a phosphatidic acid (PA or 1,2-diacyl-sn-glycerol 3-phosphate). Phosphatidic acid is transported to the mitochondrial outer membrane. Once in, it gets transported into the mitochondrial inner membrane. The phosphatidic acid reacts with cytidine triphosphate through a phosphatidate cytidyltransferase resulting in the release of a CDP-diacylglycerol (CDP-DG). The resulting compound reacts with a glycerol 3-phosphate through a CDP-diacylglycerol-glycerol-3-phosphate 3-phosphatidyltransferase resulting in the release of cytidine monophosphate and phosphatidylglycerophosphate (PGP). PGP reacts with phosphatidylglycerophosphatase GEP4 resulting in the release of phosphatidylglycerol (PG). PG reacts with a CDP-DG through a cardiolipin synthase resulting in the release of CL and cytidine monophosphate. Cardiolipin remodelling begins with the removal of an acyl chain to form 1-monolysocardiolipin (1-MLCL) via the lipase Cld1p. This is followed by the enzyme Taz1p transferring an acyl chain from a phospholipid (e.g. phosphatidylcholine) to reform cardiolipin.

Steps:
1. Hydrogen Ion + Glycerone phosphate + NADPH => NADP + Glycerol 3-phosphate
2. (2E)-Hexadecenoyl-CoA + Glycerol 3-phosphate => Coenzyme A + 1-palmitoylglycerol 3-phosphate; catalysed by Glycerol-3-phosphate O-acyltransferase (GPT2, SCT1)
3. Palmityl-CoA + 1-palmitoylglycerol 3-phosphate => Coenzyme A + PA(14:1(9Z)/15:0); catalysed by oleoyl-CoA: lysophosphatidate acyltransferase (LOA1, ALE1, TGL4, SLC1, TGL5)
4. Transport: PA(14:1(9Z)/15:0) [Endoplasmic Reticulum] => PA(14:1(9Z)/15:0) [Mitochondrial Outer Membrane]; transporter: ERMES COMPLEX (MMM1, MDM12, MDM10, MDM34)
5. Transport: PA(14:1(9Z)/15:0) [Mitochondrial Outer Membrane] => PA(14:1(9Z)/15:0) [Inner Membrane]; transporter: Ups1/Mdm35p heterodimer (UPS1, MDM35)
6. Cytidine triphosphate + Hydrogen Ion + PA(14:1(9Z)/15:0) => CDP-DG(14:1(9Z)/15:0) + Pyrophosphate; catalysed by Phosphatidate cytidylyltransferase (CDS1, TAM41); EC 2.7.7.41
7. CDP-DG(14:1(9Z)/15:0) + Glycerol 3-phosphate => Cytidine monophosphate + PGP(16:0/16:0) + Hydrogen Ion; catalysed by CDP-diacylglycerol--glycerol-3-phosphate 3-phosphatidyltransferase (PGS1); EC 2.7.8.5
8. Water + PGP(16:0/16:0) => PG(16:0/16:0) + Phosphate; catalysed by Phosphatidylglycerophosphatase GEP4, mitochondrial (GEP4); EC 3.1.3.27
9. PG(16:0/16:0) + CDP-DG(15:0/20:0) => Cytidine monophosphate + Hydrogen Ion + CL(14:1(9Z)/15:0/15:0/20:0); catalysed by Cardiolipin synthase (CMP-forming) (CRD1); EC 2.7.8.41
10. CL(14:1(9Z)/15:0/15:0/20:0) => CL(14:1(9Z)/15:0/15:0/20:0) (the change is not specified)
11. CL(14:1(9Z)/15:0/15:0/20:0) => 1-MLCL(0:0/15:0/15:0/20:0); catalysed by lipase Cldp1 (CENPK1137D_3078)
12. 1-MLCL(0:0/15:0/15:0/20:0) => 2-MLCL(15:0/15:0/20:0/0:0)
13. 2-MLCL(15:0/15:0/20:0/0:0) => 2-MLCL(15:0/15:0/20:0/0:0) (the change is not specified)
14. 2-MLCL(15:0/15:0/20:0/0:0) => CL(14:1(9Z)/15:0/15:0/20:0); catalysed by transacylase Taz1p (CENPK1137D_1833)

Proteins:
Glycerol-3-phosphate O-acyltransferase 2 (GPT2, P36148); Glycerol-3-phosphate O-acyltransferase 1 (SCT1, P32784); acyl-CoA:lyso-phospholipid acyltransferase (ALE1, Q08548); Probable 1-acyl-sn-glycerol-3-phosphate acyltransferase (SLC1, P33333); Lipase 4 (TGL4, P36165); Lysophosphatidic acid:oleoyl-CoA acyltransferase 1 (LOA1, Q06508); Lipase 5 (TGL5, Q12043); CDP-diacylglycerol--glycerol-3-phosphate 3-phosphatidyltransferase (PGS1, P25578); Phosphatidate cytidylyltransferase, mitochondrial (TAM41, P53230); Phosphatidylglycerophosphatase GEP4, mitochondrial (GEP4, P38812); Protein UPS1, mitochondrial (UPS1, Q05776); Mitochondrial distribution and morphology protein 34 (MDM34, P53083); Phosphatidate cytidylyltransferase (CDS1, P38221); Mitochondrial distribution and morphology protein 35 (MDM35, O60200); Maintenance of mitochondrial morphology protein 1 (MMM1, P41800); Mitochondrial distribution and morphology protein 10 (MDM10, P18409); Mitochondrial distribution and morphology protein 12 (MDM12, Q92328); Cardiolipin synthase (CMP-forming) (CRD1, Q07560); lipase Cldp1 (CENPK1137D_3078, N1P9W4); transacylase Taz1p (CENPK1137D_1833, N1NWI7)

Metabolites:
(2E)-Hexadecenoyl-CoA; 1-MLCL(0:0/15:0/15:0/20:0); 1-palmitoylglycerol 3-phosphate; 2-MLCL(15:0/15:0/20:0/0:0); CDP-DG(14:1(9Z)/15:0); CDP-DG(15:0/20:0); CL(14:1(9Z)/15:0/15:0/20:0); Coenzyme A; Cytidine monophosphate; Cytidine triphosphate; Glycerol 3-phosphate; Glycerone phosphate; Hydrogen Ion; NADP; NADPH; PA(14:1(9Z)/15:0); PG(16:0/16:0); PGP(16:0/16:0); Palmityl-CoA; Phosphate; Pyrophosphate; Water

References:
PMID 8196651, PMID 7961476, PMID 15210723, PMID 7476212, PMID 8789261, PMID 9169874, PMID 11544256, PMID 8196765, PMID 24374639, PMID 7608137, PMID 1332308, PMID 8972579, PMID 8203164

Pathway: Cardiolipin Biosynthesis CL(14:1(9Z)/15:0/15:0/20:0) (SMP0009853, PW010711)